AUG15_reduced_model_CF_ZeLa_P6_Bio144 (LewisLabUCSD/iCHO3K): ARACHIDONIC ACID METABOLISM
Organism: an organism or community that the file does not name
11 reactions and 15 genes.

1. GapFill-R07034
   2 reduced glutathione + 5-hydroperoxy-6-trans-8,11,14-cis-eicosatetraenoate <=> h2o + oxidized glutathione + 5(s)-hete  (cytosol)
   Genes: Gpx2 or Gpx7 or Gpx3 or Gpx6 or Gpx5 or Gpx1 or Gpx8

2. RE3476
   NADP+ + 5(s)-hete <=> H+ + NADPH + 5-oxo-(6e,8z,11z,14z)-eicosatetraenoic acid  (cytosol)
   Genes: Chcr2 or LOC100752270 or Chcr1

3. Carbonyl Reductase (NADPH)
   NADP+ + 5,12-dihydroxy-6,8,10,14-eicosatetraenoic acid <=> H+ + NADPH + 5-oxo-(6e,8z,11z,14z)-eicosatetraenoic acid  (cytosol)
   Genes: LOC100771290 or Cbr3

4. RE3526
   o2 + 2 5-oxo-(6e,8z,11z,14z)-eicosatetraenoic acid => 2 5-oxo-12(s)-hydroxy-eicosa-6e,8z,10e,14z-tetraenoate  (cytosol)
   Genes: Alox12

5. RE3470
   NADP+ + 5,12-dihydroxy-6,8,10,14-eicosatetraenoic acid <=> H+ + NADPH + 5-oxo-12(s)-hydroxy-eicosa-6e,8z,10e,14z-tetraenoate  (cytosol)
   Genes: Chcr2 or LOC100752270 or Chcr1

6. Arachidonate:Oxygen 12-Oxidoreductase
   o2 + arachidonic acid => 12(S)-HPETE  (endoplasmic reticulum)
   Genes: Alox12

7. Glutathione Peroxidase
   12(S)-HPETE <=> (5z,9e,14z)-(8xi,11r,12s)-11,12-epoxy-8-hydroxyicosa-5,9,14-trienoate  (endoplasmic reticulum)
   Genes: Gpx7 or Prdx6 or Gpx8 or Gpx4 or Gpx2 or Gpx6 or Gpx3 or Gpx5 or Gpx1

8. Arachidonate:Oxygen 12-Oxidoreductase
   o2 + arachidonic acid => 12(S)-HPETE  (peroxisome)
   Genes: Alox12

9. Glutathione Peroxidase
   12(S)-HPETE <=> (5z,9e,14z)-(8xi,11r,12s)-11,12-epoxy-8-hydroxyicosa-5,9,14-trienoate  (peroxisome)
   Genes: Gpx7 or Prdx6 or Gpx8 or Gpx4 or Gpx2 or Gpx6 or Gpx3 or Gpx5 or Gpx1

10. RE3520
   12(S)-HPETE <=> (5z,9e,14z)-(8xi,11r,12s)-11,12-epoxy-8-hydroxyicosa-5,9,14-trienoate  (cytosol)
   Genes: Gpx4

11. RE3520
   12(S)-HPETE <=> (5z,9e,14z)-(8xi,11r,12s)-11,12-epoxy-8-hydroxyicosa-5,9,14-trienoate  (extracellular space)
   Genes: Gpx5 or Gpx6 or Gpx7 or Gpx3

Genes: Gpx2, Gpx7, Gpx3, Gpx6, Gpx5, Gpx1, Gpx8, LOC100771290, Cbr3, Alox12, Prdx6, Gpx4, Chcr2, LOC100752270, Chcr1